One subsystem of EMBL GEMs Neorickettsia sennetsu str Miyayama, a genome-scale metabolic model of Neorickettsia sennetsu str Miyayama: 7 reactions.
The model file names no subsystems; reactions are grouped by the subsystem or pathway that their identifiers have in BiGG, VMH, KEGG or MetaCyc, so a group may be only a fragment of its pathway.

reaction | equation | compartment | EC | gene rule | PMID
3-hydroxypimeloyl-CoA dehydrogenase | NAD+ + 3-Hydroxypimelyl-CoA ⇌ H+ + NADH + 3-Oxopimeloyl-CoA | cytosol | 1.1.1.35 | - | -
Oxopimelylcoa:glutarylcoa acyltransferase | CoA + 3-Oxopimeloyl-CoA ⇌ Acetyl-CoA + 5 H+ + Glutaryl-CoA | cytosol | 2.3.1.16 | - | -
Benzoylsuccinyl-CoA thiolase | CoA + 4 H+ + O-Succinylbenzoyl-CoA ⇌ Succinyl-CoA + Benzoyl-CoA | cytosol | - | - | -
BenzoylCoA reductase (Ech associated, periplasm) 6 protons | 6 H+ [periplasm] + Benzoyl-CoA [cytosol] + Ferredoxin (reduced form 4:2) [cytosol] ⇌ 4 H+ [cytosol] + Cyclohexa-1,5-dienecarbonyl-CoA [cytosol] + Ferredoxin (oxidized form 4:2) [cytosol] | several | - | - | -
Cyclohexa-1,5-dienecarbonyl-CoA hydro-lyase | H2O + Cyclohexa-1,5-dienecarbonyl-CoA ⇌ 6-Hydroxycyclohex-1-ene-1-carboxyl-CoA | cytosol | 4.2.1.100 | - | -
6-hydroxycyclohex-1-ene-1-carbonyl CoA dehydrogenase | NAD+ + 6-Hydroxycyclohex-1-ene-1-carboxyl-CoA ⇌ 5 H+ + NADH + 6-oxocyclohex-1-ene-1-carboxyl-CoA | cytosol | 1.1.1.368 | - | -
6-oxo-cyclohex-1-ene-carbonyl-CoA hydrolase | 3-Hydroxypimelyl-CoA → 4 H+ + 2 H2O + 6-oxocyclohex-1-ene-1-carboxyl-CoA | cytosol | 3.7.1.21 | - | -

Subsystem: Aromatic Compound degradation